Transport, Inner Membrane in an organism or community that the file does not name (part 2 of 2)
Subsystem of SRR9222002.asm1 (Gibbons-Lab/2021_microbiome_course_data), a genome-scale metabolic model of an organism or community that the file does not name. It holds 206 reactions and 82 genes.
The model file names no subsystems; reactions are grouped by the subsystem or pathway that their identifiers have in BiGG, VMH, KEGG or MetaCyc, so a group may be only a fragment of its pathway.

- H+ [periplasm] + Magnesium [periplasm] => H+ [cytosol] + Magnesium [cytosol]. Magnesium transport in via proton symport (periplasm), encoded by k141_75_13.
- M-Xylene [periplasm] <=> M-Xylene [cytosol]. Passive diffusion, no gene assigned.
- Nitrogen [periplasm] <=> Nitrogen [cytosol]. Nitrogen exchange, diffusion (periplasm), no gene assigned.
- H+ [periplasm] + Ammonium [cytosol] => H+ [cytosol] + Ammonium [periplasm]. Ammonia transport out via proton antiport, encoded by k141_70_362.
- H+ [periplasm] + Potassium [periplasm] + Nickel [cytosol] => H+ [cytosol] + Potassium [cytosol] + Nickel [periplasm]. Nickel transport out via antiport (periplasm), encoded by (k141_100_22 and k141_20_103) or (k141_19_91 and k141_19_93) or (k141_100_22 and k141_18_25 and k141_20_103) or (k141_18_25 and k141_19_91 and k141_19_93).
- NMN [periplasm] => NMN [cytosol]. NMN permease (periplasm), encoded by k141_70_150.
- ATP [cytosol] + H2O [cytosol] + Nitrate [periplasm] => ADP [cytosol] + H+ [cytosol] + Nitrate [cytosol] + Phosphate [cytosol]. Nitrate transport via ABC system (periplasm) (EC 3.6.3.26), encoded by k141_23_119 or k141_75_43.
- ATP [cytosol] + H2O [cytosol] + Ornithine [periplasm] => ADP [cytosol] + H+ [cytosol] + Ornithine [cytosol] + Phosphate [cytosol]. Ornithine transport via ABC system (periplasm) (EC 3.6.3.21), encoded by k141_70_142.
- ATP [cytosol] + H2O [cytosol] + 1,2-didodecanoyl-sn-glycerol 3-phosphate [cytosol] => ADP [cytosol] + H+ [cytosol] + 1,2-didodecanoyl-sn-glycerol 3-phosphate [periplasm] + Phosphate [cytosol]. Phosphatidate transport via ABC system (n-C12:0, periplasm), encoded by k141_98_9.
- ATP [cytosol] + H2O [cytosol] + 1,2-ditetradecanoyl-sn-glycerol 3-phosphate [cytosol] => ADP [cytosol] + H+ [cytosol] + 1,2-ditetradecanoyl-sn-glycerol 3-phosphate [periplasm] + Phosphate [cytosol]. Phosphatidate transport via ABC system (n-C14:0, periplasm), encoded by k141_98_9.
- ATP [cytosol] + H2O [cytosol] + 1,2-ditetradec-7-enoyl-sn-glycerol 3-phosphate [cytosol] => ADP [cytosol] + H+ [cytosol] + 1,2-ditetradec-7-enoyl-sn-glycerol 3-phosphate [periplasm] + Phosphate [cytosol]. Phosphatidate transport via ABC system (n-C14:1, periplasm), encoded by k141_98_9.
- ATP [cytosol] + H2O [cytosol] + 1,2-dihexadecanoyl-sn-glycerol 3-phosphate [cytosol] => ADP [cytosol] + H+ [cytosol] + 1,2-dihexadecanoyl-sn-glycerol 3-phosphate [periplasm] + Phosphate [cytosol]. Phosphatidate transport via ABC system (n-C16:0, periplasm), encoded by k141_98_9.
- ATP [cytosol] + H2O [cytosol] + 1,2-dihexadec-9-enoyl-sn-glycerol 3-phosphate [cytosol] => ADP [cytosol] + H+ [cytosol] + 1,2-dihexadec-9-enoyl-sn-glycerol 3-phosphate [periplasm] + Phosphate [cytosol]. Phosphatidate transport via ABC system (n-C16:1, periplasm), encoded by k141_98_9.
- ATP [cytosol] + H2O [cytosol] + 1,2-dioctadecanoyl-sn-glycerol 3-phosphate [cytosol] => ADP [cytosol] + H+ [cytosol] + 1,2-dioctadecanoyl-sn-glycerol 3-phosphate [periplasm] + Phosphate [cytosol]. Phosphatidate transport via ABC system (n-C18:0, periplasm), encoded by k141_98_9.
- ATP [cytosol] + H2O [cytosol] + 1,2-dioctadec-11-enoyl-sn-glycerol 3-phosphate [cytosol] => ADP [cytosol] + H+ [cytosol] + 1,2-dioctadec-11-enoyl-sn-glycerol 3-phosphate [periplasm] + Phosphate [cytosol]. Phosphatidate transport via ABC system (n-C18:1, periplasm), encoded by k141_98_9.
- ATP [cytosol] + H2O [cytosol] + Phosphatidylethanolamine (didodecanoyl, n-C12:0) [cytosol] => ADP [cytosol] + H+ [cytosol] + Phosphatidylethanolamine (didodecanoyl, n-C12:0) [periplasm] + Phosphate [cytosol]. Phosphatidylethanolamine transport via ABC system (n-C12:0, periplasm), encoded by k141_98_9.
- ATP [cytosol] + H2O [cytosol] + Phosphatidylethanolamine (ditetradecanoyl, n-C14:0) [cytosol] => ADP [cytosol] + H+ [cytosol] + Phosphatidylethanolamine (ditetradecanoyl, n-C14:0) [periplasm] + Phosphate [cytosol]. Phosphatidylethanolamine transport via ABC system (n-C14:0, periplasm), encoded by k141_98_9.
- ATP [cytosol] + H2O [cytosol] + Phosphatidylethanolamine (ditetradec-7-enoyl, n-C14:1) [cytosol] => ADP [cytosol] + H+ [cytosol] + Phosphatidylethanolamine (ditetradec-7-enoyl, n-C14:1) [periplasm] + Phosphate [cytosol]. Phosphatidylethanolamine transport via ABC system (n-C14:1, periplasm), encoded by k141_98_9.
- ATP [cytosol] + H2O [cytosol] + Phosphatidylethanolamine (dihexadec-9enoyl, n-C16:1) [cytosol] => ADP [cytosol] + H+ [cytosol] + Phosphatidylethanolamine (dihexadec-9enoyl, n-C16:1) [periplasm] + Phosphate [cytosol]. Phosphatidylethanolamine transport via ABC system (n-C16:1, periplasm), encoded by k141_98_9.
- ATP [cytosol] + H2O [cytosol] + Phosphatidylethanolamine (dioctadec-11-enoyl, n-C18:1) [cytosol] => ADP [cytosol] + H+ [cytosol] + Phosphatidylethanolamine (dioctadec-11-enoyl, n-C18:1) [periplasm] + Phosphate [cytosol]. Phosphatidylethanolamine transport via ABC system (n-C18:1, periplasm), encoded by k141_98_9.
- ATP [cytosol] + H2O [cytosol] + Phosphatidylglycerol (didodecanoyl, n-C12:0) [cytosol] => ADP [cytosol] + H+ [cytosol] + Phosphatidylglycerol (didodecanoyl, n-C12:0) [periplasm] + Phosphate [cytosol]. Phosphatidylglycerol transport via ABC system (n-C12:0, periplasm), encoded by k141_98_9.
- ATP [cytosol] + H2O [cytosol] + Phosphatidylglycerol (ditetradecanoyl, n-C14:0) [cytosol] => ADP [cytosol] + H+ [cytosol] + Phosphatidylglycerol (ditetradecanoyl, n-C14:0) [periplasm] + Phosphate [cytosol]. Phosphatidylglycerol transport via ABC system (n-C14:0, periplasm), encoded by k141_98_9.
- ATP [cytosol] + H2O [cytosol] + Phosphatidylglycerol (ditetradec-7-enoyl, n-C14:1) [cytosol] => ADP [cytosol] + H+ [cytosol] + Phosphatidylglycerol (ditetradec-7-enoyl, n-C14:1) [periplasm] + Phosphate [cytosol]. Phosphatidylglycerol transport via ABC system (n-C14:1, periplasm), encoded by k141_98_9.
- ATP [cytosol] + H2O [cytosol] + Phosphatidylglycerol (dihexadecanoyl, n-C16:0) [cytosol] => ADP [cytosol] + H+ [cytosol] + Phosphatidylglycerol (dihexadecanoyl, n-C16:0) [periplasm] + Phosphate [cytosol]. Phosphatidylglycerol transport via ABC system (n-C16:0, periplasm), encoded by k141_98_9.
- ATP [cytosol] + H2O [cytosol] + Phosphatidylglycerol (dihexadec-9-enoyl, n-C16:1) [cytosol] => ADP [cytosol] + H+ [cytosol] + Phosphatidylglycerol (dihexadec-9-enoyl, n-C16:1) [periplasm] + Phosphate [cytosol]. Phosphatidylglycerol transport via ABC system (n-C16:1, periplasm), encoded by k141_98_9.
- ATP [cytosol] + H2O [cytosol] + Phosphatidylglycerol (dioctadecanoyl, n-C18:0) [cytosol] => ADP [cytosol] + H+ [cytosol] + Phosphatidylglycerol (dioctadecanoyl, n-C18:0) [periplasm] + Phosphate [cytosol]. Phosphatidylglycerol transport via ABC system (n-C18:0, periplasm), encoded by k141_98_9.
- ATP [cytosol] + H2O [cytosol] + Phosphatidylglycerol (dioctadec-11-enoyl, n-C18:1) [cytosol] => ADP [cytosol] + H+ [cytosol] + Phosphatidylglycerol (dioctadec-11-enoyl, n-C18:1) [periplasm] + Phosphate [cytosol]. Phosphatidylglycerol transport via ABC system (n-C18:1, periplasm), encoded by k141_98_9.
- ATP [cytosol] + H2O [cytosol] + Phosphatidylglycerophosphate (didodecanoyl, n-C12:0) [cytosol] => ADP [cytosol] + H+ [cytosol] + Phosphatidylglycerophosphate (didodecanoyl, n-C12:0) [periplasm] + Phosphate [cytosol]. Phosphatidylglycerophosphate transport via ABC system (n-C12:0, periplasm), encoded by k141_98_9.
- ATP [cytosol] + H2O [cytosol] + Phosphatidylglycerophosphate (ditetradecanoyl, n-C14:0) [cytosol] => ADP [cytosol] + H+ [cytosol] + Phosphatidylglycerophosphate (ditetradecanoyl, n-C14:0) [periplasm] + Phosphate [cytosol]. Phosphatidylglycerophosphate transport via ABC system (n-C14:0, periplasm), encoded by k141_98_9.
- ATP [cytosol] + H2O [cytosol] + Phosphatidylglycerophosphate (ditetradec-7-enoyl, n-C14:1) [cytosol] => ADP [cytosol] + H+ [cytosol] + Phosphatidylglycerophosphate (ditetradec-7-enoyl, n-C14:1) [periplasm] + Phosphate [cytosol]. Phosphatidylglycerophosphate transport via ABC system (n-C14:1, periplasm), encoded by k141_98_9.
- ATP [cytosol] + H2O [cytosol] + Phosphatidylglycerophosphate (dihexadecanoyl, n-C16:0) [cytosol] => ADP [cytosol] + H+ [cytosol] + Phosphatidylglycerophosphate (dihexadecanoyl, n-C16:0) [periplasm] + Phosphate [cytosol]. Phosphatidylglycerophosphate transport via ABC system (n-C16:0, periplasm), encoded by k141_98_9.
- ATP [cytosol] + H2O [cytosol] + Phosphatidylglycerophosphate (dihexadec-9-enoyl, n-C16:1) [cytosol] => ADP [cytosol] + H+ [cytosol] + Phosphatidylglycerophosphate (dihexadec-9-enoyl, n-C16:1) [periplasm] + Phosphate [cytosol]. Phosphatidylglycerophosphate transport via ABC system (n-C16:1, periplasm), encoded by k141_98_9.
- ATP [cytosol] + H2O [cytosol] + Phosphatidylglycerophosphate (dioctadecanoyl, n-C18:0) [cytosol] => ADP [cytosol] + H+ [cytosol] + Phosphatidylglycerophosphate (dioctadecanoyl, n-C18:0) [periplasm] + Phosphate [cytosol]. Phosphatidylglycerophosphate transport via ABC system (n-C18:0, periplasm), encoded by k141_98_9.
- ATP [cytosol] + H2O [cytosol] + Phosphatidylglycerophosphate (dioctadec-11-enoyl, n-C18:1) [cytosol] => ADP [cytosol] + H+ [cytosol] + Phosphatidylglycerophosphate (dioctadec-11-enoyl, n-C18:1) [periplasm] + Phosphate [cytosol]. Phosphatidylglycerophosphate transport via ABC system (n-C18:1, periplasm), encoded by k141_98_9.
- ATP [cytosol] + H2O [cytosol] + Protoheme [periplasm] => ADP [cytosol] + H+ [cytosol] + Protoheme [cytosol] + Phosphate [cytosol]. Protoheme transport via ABC system  periplasm to cytosol, encoded by k141_69_18 and k141_7_99.
- 3 Sodium [periplasm] + Phosphate [periplasm] => 3 Sodium [cytosol] + Phosphate [cytosol]. Phosphate transport in via three Na+ symporter (periplasm), encoded by k141_63_6.
- H2O [cytosol] + Diphosphate [cytosol] => H+ [periplasm] + 2 Phosphate [cytosol]. Inorganic diphosphatase (one proton translocation) (periplasm) (EC 3.6.1.1), encoded by k141_23_32.
- ATP [cytosol] + H2O [cytosol] + L-Prolinylglycine [periplasm] => ADP [cytosol] + H+ [cytosol] + Phosphate [cytosol] + L-Prolinylglycine [cytosol]. L-Prolinylglycine (Pro-Gly) transport via ABC system (periplasm), no gene assigned.
- ATP [cytosol] + H2O [cytosol] + L-Proline [periplasm] => ADP [cytosol] + H+ [cytosol] + Phosphate [cytosol] + L-Proline [cytosol]. L-proline transport via ABC system (periplasm), encoded by k141_52_113 or k141_70_44 or k141_98_35 or (k141_19_11 and k141_99_54) or (k141_52_113 and k141_52_114) or (k141_52_113 and k141_99_53) or (k141_99_53 and k141_99_54).
- ATP [cytosol] + H2O [cytosol] + Putrescine [periplasm] => ADP [cytosol] + H+ [cytosol] + Phosphate [cytosol] + Putrescine [cytosol]. Putrescine transport via ABC system (periplasm) (EC 3.6.3.31), encoded by k141_41_28 or (k141_41_25 and k141_41_26 and k141_41_28) or (k141_41_25 and k141_41_26 and k141_98_32) or (k141_41_26 and k141_41_27 and k141_41_28) or (k141_41_26 and k141_41_27 and k141_98_32) or (k141_41_25 and k141_41_26 and k141_41_27 and k141_98_32).
- H+ [periplasm] + Putrescine [periplasm] => H+ [cytosol] + Putrescine [cytosol]. Putrescine transport in via proton symport, encoded by k141_69_82.
- P-methyltoluene [periplasm] => P-methyltoluene [cytosol]. P methyltoluene passive diffusion, no gene assigned.
- 3 Hydroxy 4Z decenic acid [periplasm] <=> 3 Hydroxy 4Z decenic acid [cytosol]. R 3 Hydroxy acid transport diffusion C101   periplasm, no gene assigned.
- 3 hydroxyheptanoic acid [periplasm] <=> 3 hydroxyheptanoic acid [cytosol]. R 3 Hydroxy acid transport diffusion C70   periplasm, no gene assigned.
- 3 Hydroxy 5 phenylpentanoic acic [periplasm] <=> 3 Hydroxy 5 phenylpentanoic acic [cytosol]. R 3 Hydroxyphenyl acid transport diffusion C50   periplasm, no gene assigned.
- 3 Hydroxy 6 phenylhexanoic acid [periplasm] <=> 3 Hydroxy 6 phenylhexanoic acid [cytosol]. R 3 Hydroxyphenyl acid transport diffusion C60   periplasm, no gene assigned.
- 3 Hydroxy 7 phenylheptanoic acid [periplasm] <=> 3 Hydroxy 7 phenylheptanoic acid [cytosol]. R 3 Hydroxyphenyl acid transport diffusion C70   periplasm, no gene assigned.
- 3 Hydroxy 8 phenyloctanoic acid [periplasm] <=> 3 Hydroxy 8 phenyloctanoic acid [cytosol]. R 3 Hydroxyphenyl acid transport diffusion C80   periplasm, no gene assigned.
- ATP [cytosol] + H2O [cytosol] + D-Ribose [periplasm] => ADP [cytosol] + H+ [cytosol] + Phosphate [cytosol] + D-Ribose [cytosol]. D-ribose transport via ABC system (periplasm) (EC 3.6.3.17), encoded by k141_66_3 or k141_70_142 or k141_75_43.
- H+ [periplasm] + L-Rhamnose [periplasm] => H+ [cytosol] + L-Rhamnose [cytosol]. L-rhamnose transport via proton symport (periplasm), encoded by k141_7_43.
- ATP [cytosol] + H2O [cytosol] + Salmochelin-S4 [cytosol] => ADP [cytosol] + H+ [cytosol] + Phosphate [cytosol] + Salmochelin-S4 [periplasm]. Salmochelin S4 transport via ABC system periplasm, encoded by k141_23_131.
- Sodium [periplasm] + L-Serine [periplasm] => Sodium [cytosol] + L-Serine [cytosol]. L-serine via sodium symport (periplasm), encoded by k141_54_97.
- ATP [cytosol] + H2O [cytosol] + Sulfite [periplasm] => ADP [cytosol] + H+ [cytosol] + Phosphate [cytosol] + Sulfite [cytosol]. Sulfite transport via ABC system (periplasm), encoded by k141_99_54 or (k141_41_27 and k141_93_39).
- Sodium [periplasm] + Sulfate [periplasm] => Sodium [cytosol] + Sulfate [cytosol]. Sulfate transport via sodium symport, encoded by k141_24_42.
- Phosphoenolpyruvate [cytosol] + Sucrose [periplasm] => Pyruvate [cytosol] + Sucrose 6-phosphate [cytosol]. Sucrose transport via PEP:Pyr  (periplasm), encoded by k141_69_34.
- 3 H+ [periplasm] + D-tartrate [periplasm] => 3 H+ [cytosol] + D-tartrate [cytosol]. D-tartrate transport via proton symport (3 H) (periplasm), encoded by k141_62_18.
- H+ [periplasm] + Thymidine [periplasm] => H+ [cytosol] + Thymidine [cytosol]. Thymidine transport in via proton symport (periplasm), encoded by k141_26_30.
- ATP [cytosol] + H2O [cytosol] + L-Threonine [periplasm] => ADP [cytosol] + H+ [cytosol] + Phosphate [cytosol] + L-Threonine [cytosol]. L-threonine transport via ABC system (periplasm), encoded by k141_98_35 or (k141_7_25 and k141_98_35).
- Sodium [periplasm] + L-Threonine [periplasm] => Sodium [cytosol] + L-Threonine [cytosol]. L-threonine  via sodium symport (periplasm), encoded by k141_54_97.
- 2 4 6 Trinitrotoluene [periplasm] => 2 4 6 Trinitrotoluene [cytosol]. Trinitrotoluene transport via diffusion  periplasm to cytosol  irreversible, no gene assigned.
- H+ [periplasm] + Toluene [periplasm] => H+ [cytosol] + Toluene [cytosol]. Toluene transport in via proton symport, no gene assigned.
- Phosphoenolpyruvate [cytosol] + Trehalose [periplasm] => Pyruvate [cytosol] + Alpha,alpha'-Trehalose 6-phosphate [cytosol]. Trehalose transport via PEP:Pyr PTS (periplasm) (EC 2.7.1.69), encoded by k141_69_34.
- H+ [periplasm] + Tetracycline [periplasm] => H+ [cytosol] + Tetracycline [cytosol]. Tetracycline transport, no gene assigned.
- ATP [cytosol] + H2O [cytosol] + L-Valine [periplasm] => ADP [cytosol] + H+ [cytosol] + Phosphate [cytosol] + L-Valine [cytosol]. L-valine transport via ABC system (periplasm), encoded by k141_42_55 or k141_70_44 or k141_98_35 or (k141_7_25 and k141_98_35).
- H+ [periplasm] + Xanthine [periplasm] => H+ [cytosol] + Xanthine [cytosol]. Xanthine transport in via proton symport (periplasm), encoded by k141_31_44.
- ATP [cytosol] + H2O [cytosol] + D-Xylose [periplasm] => ADP [cytosol] + H+ [cytosol] + Phosphate [cytosol] + D-Xylose [cytosol]. D-xylose transport via ABC system (periplasm), encoded by k141_7_26.
- H+ [periplasm] + D-Xylose [periplasm] => H+ [cytosol] + D-Xylose [cytosol]. D-xylose transport in via proton symport (periplasm), encoded by k141_20_85 or k141_52_77 or k141_60_7.
- H+ [periplasm] + Potassium [periplasm] + Zinc [cytosol] => H+ [cytosol] + Potassium [cytosol] + Zinc [periplasm]. Zinc transport out via antiport (periplasm), encoded by (k141_100_22 and k141_20_103) or (k141_19_91 and k141_19_93) or (k141_100_22 and k141_18_25 and k141_20_103) or (k141_18_25 and k141_19_91 and k141_19_93).
- 4-Hydroxybenzoate [cytosol] + H+ [periplasm] => 4-Hydroxybenzoate [periplasm] + H+ [cytosol]. 4-hydroxybenzoate transport out via antiporter, encoded by k141_20_210.
- 4-Hydroxybenzoate [periplasm] + H+ [periplasm] => 4-Hydroxybenzoate [cytosol] + H+ [cytosol]. UHBZ1t LPAREN pp RPAREN, no gene assigned.
- ATP [cytosol] + H2O [cytosol] + (2R,4S)-2-methyl-2,3,3,4-tetrahydroxytetrahydrofuran [periplasm] => ADP [cytosol] + H+ [cytosol] + (2R,4S)-2-methyl-2,3,3,4-tetrahydroxytetrahydrofuran [cytosol] + Phosphate [cytosol]. Autoinducer-2 ABC transporter, encoded by k141_6_7.
- (2R,4S)-2-methyl-2,3,3,4-tetrahydroxytetrahydrofuran [cytosol] => (2R,4S)-2-methyl-2,3,3,4-tetrahydroxytetrahydrofuran [periplasm]. Quorum signal AI-2 exporter, no gene assigned.
- L-Arabinose [periplasm] + ATP [cytosol] + H2O [cytosol] => ADP [cytosol] + L-Arabinose [cytosol] + H+ [cytosol] + Phosphate [cytosol]. L-arabinose transport via ABC system (periplasm) (EC 3.6.3.17), encoded by k141_66_26.
- L-Arabinose [cytosol] + H+ [periplasm] => L-Arabinose [periplasm] + H+ [cytosol]. L-arabinose transport via proton antiport (periplasm), no gene assigned.
- L-Arabinose [periplasm] + H+ [periplasm] => L-Arabinose [cytosol] + H+ [cytosol]. L-arabinose transport via proton symport (periplasm), encoded by k141_20_85 or k141_60_7.
- 1,5-Diaminopentane [cytosol] + H+ [periplasm] + L-Lysine [periplasm] => 1,5-Diaminopentane [periplasm] + H+ [cytosol] + L-Lysine [cytosol]. Lysine/Cadaverine antiporter (periplasm), no gene assigned.
- H+ [periplasm] + L-Lysine [cytosol] => H+ [cytosol] + L-Lysine [periplasm]. L-lysine transport out via proton antiport (cytoplasm to periplasm), encoded by k141_54_106.
- ATP [cytosol] + H2O [cytosol] + L-Lysine [periplasm] => ADP [cytosol] + H+ [cytosol] + L-Lysine [cytosol] + Phosphate [cytosol]. L-lysine transport via ABC system (periplasm) (EC 3.6.3.21), encoded by k141_42_55 or k141_70_142.
- ATP [cytosol] + D-Carnitine [periplasm] + H2O [cytosol] => ADP [cytosol] + D-Carnitine [cytosol] + H+ [cytosol] + Phosphate [cytosol]. D-carnitine transport via ABC system (periplasm), encoded by (k141_52_113 and k141_52_114) or (k141_52_113 and k141_99_53).
- D-Carnitine [cytosol] + L-Carnitine [periplasm] => D-Carnitine [periplasm] + L-Carnitine [cytosol]. L-carnitine/D-carnitine antiporter (periplasm), no gene assigned.
- ATP [cytosol] + Chromate [periplasm] + H2O [cytosol] => ADP [cytosol] + Chromate [cytosol] + H+ [cytosol] + Phosphate [cytosol]. Chromate transport via ABC system (periplasm), encoded by k141_99_54 or (k141_41_27 and k141_93_39).
- Chromate [cytosol] + H+ [periplasm] => Chromate [periplasm] + H+ [cytosol]. Chromate transport out via proton antiport (cytoplasm to periplasm), encoded by k141_70_341.
- ATP [cytosol] + L-Cysteine [cytosol] + H2O [cytosol] => ADP [cytosol] + L-Cysteine [periplasm] + H+ [cytosol] + Phosphate [cytosol]. L-cysteine export via ABC system (cytoplasm to periplasm) (EC 3.6.3.21), encoded by k141_18_54 or k141_98_9.
- ATP [cytosol] + L-Cysteine [periplasm] + H2O [cytosol] => ADP [cytosol] + L-Cysteine [cytosol] + H+ [cytosol] + Phosphate [cytosol]. L-cysteine uptake via ABC system (periplasm) (EC 3.6.3.21), encoded by k141_93_39.
- Fe2+ [periplasm] + GTP [cytosol] + H2O [cytosol] => Fe2+ [cytosol] + GDP [cytosol] + H+ [cytosol] + Phosphate [cytosol]. Iron (II) transport via ABC system (GTP) (periplasm), encoded by k141_66_41.
- Fe2+ [cytosol] + H+ [periplasm] + Potassium [periplasm] => Fe2+ [periplasm] + H+ [cytosol] + Potassium [cytosol]. Iron(II) transport out via antiport (periplasm), encoded by (k141_100_22 and k141_20_103) or (k141_19_91 and k141_19_93) or (k141_100_22 and k141_18_25 and k141_20_103) or (k141_18_25 and k141_19_91 and k141_19_93).
- ATP [cytosol] + Glycine betaine [periplasm] + H2O [cytosol] => ADP [cytosol] + Glycine betaine [cytosol] + H+ [cytosol] + Phosphate [cytosol]. Glycine betaine transport via ABC system (periplasm), encoded by k141_52_113 or k141_6_7 or k141_7_25 or (k141_19_11 and k141_52_113) or (k141_19_11 and k141_99_54) or (k141_52_113 and k141_52_114) or (k141_99_53 and k141_99_54) or (k141_52_113 and k141_52_114 and k141_52_115).
- Glycine betaine [cytosol] + H+ [periplasm] => Glycine betaine [periplasm] + H+ [cytosol]. Glycine betaine transport via proton antiport (periplasm), no gene assigned.
- Glycine [periplasm] + Sodium [periplasm] => Glycine [cytosol] + Sodium [cytosol]. Glycine transport in via sodium symport (periplasm), encoded by k141_93_26.
- Glycine [cytosol] <=> Glycine [periplasm]. Glycine transport via facillitated diffusion, no gene assigned.
- Manganese [cytosol] => Manganese [periplasm]. Manganese transport in via permease (no H+), encoded by k141_100_70.
- H+ [periplasm] + Manganese [periplasm] => H+ [cytosol] + Manganese [cytosol]. Manganese (Mn+2) transport in via proton symport (periplasm), encoded by k141_80_29 or k141_86_29.
- ATP [cytosol] + H2O [cytosol] + Spermidine [periplasm] => ADP [cytosol] + H+ [cytosol] + Phosphate [cytosol] + Spermidine [cytosol]. Spermidine transport via ABC system (periplasm) (EC 3.6.3.31), encoded by k141_41_28 or (k141_41_26 and k141_41_27 and k141_41_28).
- H+ [periplasm] + Spermidine [cytosol] => H+ [cytosol] + Spermidine [periplasm]. Spermidine transport out via proton antiport (periplasm), no gene assigned.
- H+ [periplasm] + Uracil [periplasm] => H+ [cytosol] + Uracil [cytosol]. Uracil transport in via proton symport (periplasm), encoded by k141_31_44.
- Uracil [cytosol] => Uracil [periplasm]. Uracil export via facillitated diffusion (periplasm), no gene assigned.